AGORA2 Helicobacter pylori SouthAfrica7: Propanoate metabolism
Organism: Helicobacter pylori SouthAfrica7
7 reactions and 10 genes.
Reactions are grouped by the subsystem they have in other AGORA2 strains.

1. ATP:branched-chain-fatty-acid 1-phosphotransferase (BFAPT)
   ATP + H+ + Isobutyrate, 2-Methylpropanoate <-> 2-Methylpropanoyl phosphate + ADP  (cytoplasm)
   Genes: WP_000909670.1

2. (S)-Methylmalonyl-CoA hydrolase (MMCOAH)
   H2O + (S)-methylmalonyl-CoA(5-) <-> Methylmalonate + CoA + H+  (cytoplasm)
   Genes: HPSA_RS04135
   MetaNetX MNXR84987

3. 3-Oxopropanoate:NADP+ oxidoreductase (decarboxylating, CoA-acetylating) (MMSAD5)
   CoA + 3-oxopropanoate + NADP+ <-> H+ + Malonyl-CoA + NADPH  (cytoplasm)
   Genes: WP_000860880.1 or HPSA_RS05635
   MetaNetX MNXR8994

4. Malonyl CoA pyruvate carboxytransferase (MALCOAPYRCT)
   Malonyl-CoA + Pyruvate <-> Acetyl-CoA + Oxaloacetate  (cytoplasm)
   Genes: HPSA_RS01785 or WP_001125906.1
   MetaNetX MNXR14578

5. S 2 Methyl 3 oxopropanoyl CoA pyruvate carboxyltransferase (PYRCT)
   (S)-methylmalonyl-CoA(5-) + Pyruvate <-> Oxaloacetate + Propanoyl-CoA  (cytoplasm)
   Genes: HPSA_RS01785 or WP_001125906.1
   MetaNetX MNXR84576

6. Phosphate acetyltransferase (PTA2), EC 2.3.1.8
   phosphate + Propanoyl-CoA -> CoA + Propanoyl phosphate  (cytoplasm)
   Genes: WP_001191511.1 or HPSA_RS04210
   MetaNetX MNXR4501

7. Propionate kinase (PPAKr), EC 2.7.2.1
   ADP + Propanoyl phosphate <-> ATP + Propionate  (cytoplasm)
   Genes: WP_000404815.1 or HPSA_RS04205
   MetaNetX MNXR4375

Genes: WP_000909670.1, HPSA_RS01785, WP_001125906.1, HPSA_RS04135, WP_000860880.1, HPSA_RS05635, WP_000404815.1, HPSA_RS04205, WP_001191511.1, HPSA_RS04210